One subsystem of Path2Models BMID000000140840, a genome-scale metabolic model of Helicobacter pylori (strain G27): 1 reaction and 1 gene.
The model assigns no subsystems; reactions are grouped by the KEGG pathway of their KEGG reaction, so a group may be only a fragment of its pathway. Arrows are two-way because the pipeline did not curate directions.

1. (5-Glutamyl)-peptide:amino-acid 5-glutamyltransferase, EC 2.3.2.2
   H(+) + an L-amino acid + leukotriene C4 <-> 5-L-glutamyl amino acid + leukotriene D4  (intracellular)
   Genes: HPG27_1063

Subsystem: Arachidonic acid metabolism